Sphingoglycolipid metabolism in Saccharomyces cerevisiae S288C
Subsystem of Model Exported from COBRA Toolbox (hongzhonglu/yeast_GEM_multi_omics_analysis), a genome-scale metabolic model of Saccharomyces cerevisiae S288C. It holds 3 reactions and 2 genes.

1. IPC synthase (PI (1-16:1, 2-18:1) ceramide-1 (C24))
   ceramide-1 (C24) + 1-phosphatidyl-1D-myo-inositol (1-16:1, 2-18:1) => inositol-P-ceramide A (C24) + diglyceride (1-16:1, 2-18:1)  (cytoplasm)
   Genes: KEI1 and AUR1

2. IPC synthase (PI (1-16:0, 2-16:1) ceramide-1 (C26))
   ceramide-1 (C26) + 1-phosphatidyl-1D-myo-inositol (1-16:0, 2-16:1) => inositol-P-ceramide A (C26) + diglyceride (1-16:0, 2-16:1)  (cytoplasm)
   Genes: KEI1 and AUR1

3. IPC synthase (PI (1-18:1, 2-18:1) ceramide-1 (C26))
   ceramide-1 (C26) + 1-phosphatidyl-1D-myo-inositol (1-18:1, 2-18:1) => inositol-P-ceramide A (C26) + diglyceride (1-18:1, 2-18:1)  (cytoplasm)
   Genes: KEI1 and AUR1